Starch and sucrose metabolism in Lactobacillus johnsonii pf01
Subsystem of Lactobacillus johnsonii pf01 (Tjmoutinho/Lactobacillus), a genome-scale metabolic model of Lactobacillus johnsonii pf01. It holds 11 reactions and 10 genes.
The model file names no subsystems; reactions are grouped by the subsystem or pathway that their identifiers have in BiGG, VMH, KEGG or MetaCyc, so a group may be only a fragment of its pathway.

1. alpha,alpha-Trehalose:orthophosphate beta-D-glucosyltransferase, EC 2.4.1.64
   Phosphate + TRHL <-> D-Glucose + beta-D-Glucose 1-phosphate  (cytosol)
   Genes: 1037411_._3_._peg_._1737

2. Maltose:phosphate 1-beta-D-glucosyltransferase, EC 2.4.1.8
   Phosphate + Maltose <-> D-Glucose + beta-D-Glucose 1-phosphate  (cytosol)
   Genes: 1037411_._3_._peg_._1737

3. alpha,alpha-Trehalose-6-phosphate phosphoglucohydrolase, EC 3.2.1.122, 3.2.1.93
   H2O + Trehalose 6-phosphate <-> D-Glucose + D-glucose-6-phosphate  (cytosol)
   Genes: 1037411_._3_._peg_._245

4. Maltodextrin glucosidase (maltotriose), EC 2.4.1.8, 3.2.1.20
   H2O + Amylotriose <-> D-Glucose + Maltose  (cytosol)
   Genes: 1037411_._3_._peg_._1735

5. maltose glucohydrolase, EC 3.2.1.20
   H2O + Maltose -> 2 D-Glucose  (cytosol)
   Genes: 1037411_._3_._peg_._1735 or 1037411_._3_._peg_._1336

6. beta-D-Glucose 1-phosphate 1,6-phosphomutase, EC 5.4.2.6
   beta-D-Glucose 1-phosphate <-> beta-D-Glucose 6-phosphate  (cytosol)
   Genes: 1037411_._3_._peg_._1738 or 1037411_._3_._peg_._1738

7. cellobiose glucohydrolase, EC 3.2.1.21
   H2O + CELB -> 2 beta-D-Glucose  (cytosol)
   Genes: 1037411_._3_._peg_._1718 or 1037411_._3_._peg_._96

8. Maltose-6'-phosphate 6-phosphoglucohydrolase, EC 3.2.1.122
   H2O + maltose-6-phosphate -> D-Glucose + D-glucose-6-phosphate  (cytosol)
   Genes: 1037411_._3_._peg_._1269

9. cellobiose glucohydrolase, EC 3.2.1.21, 3.2.1.74
   H2O + CELB -> 2 D-Glucose  (cytosol)
   Genes: 1037411_._3_._peg_._1718 or 1037411_._3_._peg_._96

10. sucrose:phosphate alpha-D-glucosyltransferase, EC 2.4.1.7
   Phosphate + Sucrose <-> D-Fructose + Glucose-1-phosphate  (cytosol)
   Genes: 1037411_._3_._peg_._1793

11. 3-phospho-D-glyceroyl-phosphate:alpha-D-glucose-1-phosphate 6-phosphotransferase, EC 2.7.1.106
   H+ + Glucose-1-phosphate + 1,3-Bisphospho-D-glycerate <-> 3-Phosphoglycerate + alpha-D-glucose-1,6-biphosphate  (cytosol)
   Genes: 1037411_._3_._peg_._764